Cardiolipin Biosynthesis CL(20:4(5Z,8Z,11Z,14Z)/16:0/20:5(5Z,8Z,11Z,14Z,17Z)/18:0) (SMP0312836)

Organism: Mus musculus
Category: Metabolite Pathway / Metabolic

Summary
Cardiolipin (CL) is an important component of the inner mitochondrial membrane where it constitutes about 20% of the total lipid composition. It is essential for the optimal function of numerous enzymes that are involved in mitochondrial energy metabolism (Wikipedia). Cardiolipin biosynthesis occurs mainly in the mitochondria, but there also exists an alternative synthesis route for CDP-diacylglycerol that takes place in the endoplasmic reticulum. This second route may supplement this pathway. All membrane-localized enzymes are coloured dark green in the image. First, dihydroxyacetone phosphate (or glycerone phosphate) from glycolysis is used by the cytosolic enzyme glycerol-3-phosphate dehydrogenase [NAD(+)] to synthesize sn-glycerol 3-phosphate. Second, the mitochondrial outer membrane enzyme glycerol-3-phosphate acyltransferase esterifies an acyl-group to the sn-1 position of sn-glycerol 3-phosphate to form 1-acyl-sn-glycerol 3-phosphate (lysophosphatidic acid or LPA). Third, the enzyme 1-acyl-sn-glycerol-3-phosphate acyltransferase converts LPA into phosphatidic acid (PA or 1,2-diacyl-sn-glycerol 3-phosphate) by esterifying an acyl-group to the sn-2 position of the glycerol backbone. PA is then transferred to the inner mitochondrial membrane to continue cardiolipin synthesis. Fourth, magnesium-dependent phosphatidate cytidylyltransferase catalyzes the conversion of PA into CDP-diacylglycerol. Fifth, CDP-diacylglycerol--glycerol-3-phosphate 3-phosphatidyltransferase synthesizes phosphatidylglycerophosphate (PGP). Sixth, phosphatidylglycerophosphatase and protein-tyrosine phosphatase dephosphorylates PGP to form phosphatidylglycerol (PG). Last, cardiolipin synthase catalyzes the synthesis of cardiolipin by transferring a phosphatidyl group from a second CDP-diacylglycerol to PG. It requires a divalent metal cation cofactor.

Proteins
Glycerol-3-phosphate dehydrogenase [NAD(+)], cytoplasmic (Gpd1, P13707); Glycerol-3-phosphate dehydrogenase [NAD(+)], cytoplasmic (Gpd1, Q5DTS5); 1-Acyl-sn-glycerol-3-phosphate acyltransferase epsilon (Agpat5, Q9D1E8); 1-acyl-sn-glycerol-3-phosphate acyltransferase epsilon (Agpat5, Q8CGN6); Phosphatidate cytidylyltransferase 2 (Cds2, Q99L43); Phosphatidate cytidylyltransferase 2 (Cds2, Q6NSU1); CDP-diacylglycerol--glycerol-3-phosphate 3-phosphatidyltransferase, mitochondrial (Pgs1, Q8BHF7); CDP-diacylglycerol--glycerol-3-phosphate 3-phosphatidyltransferase, mitochondrial (Pgs1, Q8R4R7); Phosphatidylglycerophosphatase and protein-tyrosine phosphatase 1 (Ptpmt1, Q66GT5); Phosphatidylglycerophosphatase and protein-tyrosine phosphatase 1 (Ptpmt1, Q9D622); Glycerol-3-phosphate acyltransferase; Cardiolipin synthase

Genes in the diagram
Gpam, Crls1

Metabolites
Arachidonyl-CoA; CDP-DG(20:4(5Z,8Z,11Z,14Z)/16:0); Coenzyme A; Cytidine monophosphate; Cytidine triphosphate; Dihydroxyacetone phosphate; Glycerol 3-phosphate; Hydrogen Ion; LysoPA(20:4(5Z,8Z,11Z,14Z)/0:0); NAD; NADH; PA(20:4(5Z,8Z,11Z,14Z)/16:0); PG(16:0/16:0); PGP(20:4(5Z,8Z,11Z,14Z)/16:0); Phosphate; Pyrophosphate; Water

Reactions among these elements
1. Cytidine triphosphate + PA(20:4(5Z,8Z,11Z,14Z)/16:0) => Pyrophosphate + CDP-DG(20:4(5Z,8Z,11Z,14Z)/16:0); catalyst: Phosphatidate cytidylyltransferase 2 (Cds2)
2. Dihydroxyacetone phosphate + NADH => Glycerol 3-phosphate + NAD; catalyst: Glycerol-3-phosphate dehydrogenase [NAD(+)], cytoplasmic (Gpd1)
3. CDP-DG(20:4(5Z,8Z,11Z,14Z)/16:0) + Glycerol 3-phosphate => PGP(20:4(5Z,8Z,11Z,14Z)/16:0) + Cytidine monophosphate; catalyst: CDP-diacylglycerol--glycerol-3-phosphate 3-phosphatidyltransferase, mitochondrial (Pgs1)
4. Arachidonyl-CoA + Glycerol 3-phosphate => Coenzyme A + LysoPA(20:4(5Z,8Z,11Z,14Z)/0:0); catalyst: Glycerol-3-phosphate acyltransferase (Gpam)

References
PMID 3027100, PMID 3755721, PMID 3015943, PMID 1721057, PMID 16682971, PMID 16141072